AGORA2 Streptococcus pneumoniae GA04375: Butanoate metabolism
Organism: Streptococcus pneumoniae GA04375
4 reactions and 6 genes.

- (S)-2-Acetolactate + H+ → (R)-Acetoin + CO2 in the cytosol. acetolactate decarboxylase (EC 4.1.1.5), encoded by SPAR5_RS09300.
- (R)-Acetoin + CoA + NAD+ ⇌ Acetaldehyde + Acetyl-CoA + H+ + NADH in the cytosol. acetoin dehydrogenase complex (EC 2.3.1.190), encoded by SPAR5_RS07905 and SPAR5_RS07900 and SPAR5_RS07910 and SPAR5_RS07915.
- R R 2 3 Butanediol + NAD+ ⇌ (R)-Acetoin + H+ + NADH in the cytosol. R R butanediol dehydrogenase (EC 1.1.1.4), encoded by SPAR5_RS05220.
- (S,S)-2,3-Butanediol + NAD+ ⇌ (S)-Acetoin + H+ + NADH in the cytosol. (S,S)-Butane-2,3-diol:NAD+ oxidoreductase (EC 1.1.1.76), encoded by SPAR5_RS05220.